# Cardiolipin Biosynthesis CL(8:0/a-15:0/i-20:0/a-21:0) (PW573999)

Organism: Bos taurus
Category: Metabolic
Propagated by homology from PW365205

## Reactions among these elements
1. Dihydroxyacetone phosphate + NADH => Glycerol 3-phosphate + NAD; enzyme: Glycerol-3-phosphate dehydrogenase [NAD(+)], cytoplasmic (GPD1)
2. Octanoyl-CoA + Glycerol 3-phosphate => Coenzyme A + LysoPA(8:0/0:0); enzyme: Glycerol-3-phosphate acyltransferase (GNPAT)
3. LysoPA(8:0/0:0) + Anteisopentadecanoyl-CoA => Coenzyme A + PA(8:0/a-15:0); enzyme: 1-Acyl-sn-glycerol-3-phosphate acyltransferase epsilon

## Proteins
Glycerol-3-phosphate dehydrogenase [NAD(+)], cytoplasmic (GPD1, Q5EA88); Glycerol-3-phosphate dehydrogenase [NAD(+)], cytoplasmic (GPD1, Q2HJE6); Phosphatidate cytidylyltransferase 2 (CDS2, A0JNC1); CDP-diacylglycerol--glycerol-3-phosphate 3-phosphatidyltransferase, mitochondrial (PGS1, Q2KJ28); Glycerol-3-phosphate acyltransferase; 1-Acyl-sn-glycerol-3-phosphate acyltransferase epsilon; Phosphatidylglycerophosphatase and protein-tyrosine phosphatase 1; Cardiolipin synthase

## Genes in the diagram
GPAM, AGPAT4, PTPMT1, CRLS1

## Metabolites
Anteisopentadecanoyl-CoA; CDP-DG(i-20:0/a-21:0); Coenzyme A; Cytidine monophosphate; Cytidine triphosphate; Dihydroxyacetone phosphate; Glycerol 3-phosphate; Hydrogen Ion; LysoPA(8:0/0:0); NAD; NADH; Octanoyl-CoA; PA(8:0/a-15:0); PG(16:0/16:0); Phosphate; Pyrophosphate; Water

## Description
Cardiolipin (CL) is an important component of the inner mitochondrial membrane where it constitutes about 20% of the total lipid composition. It is essential for the optimal function of numerous enzymes that are involved in mitochondrial energy metabolism (Wikipedia). Cardiolipin biosynthesis occurs mainly in the mitochondria, but there also exists an alternative synthesis route for CDP-diacylglycerol that takes place in the endoplasmic reticulum. This second route may supplement this pathway. All membrane-localized enzymes are coloured dark green in the image. First, dihydroxyacetone phosphate (or glycerone phosphate) from glycolysis is used by the cytosolic enzyme glycerol-3-phosphate dehydrogenase [NAD(+)] to synthesize sn-glycerol 3-phosphate. Second, the mitochondrial outer membrane enzyme glycerol-3-phosphate acyltransferase esterifies an acyl-group to the sn-1 position of sn-glycerol 3-phosphate to form 1-acyl-sn-glycerol 3-phosphate (lysophosphatidic acid or LPA). Third, the enzyme 1-acyl-sn-glycerol-3-phosphate acyltransferase converts LPA into phosphatidic acid (PA or 1,2-diacyl-sn-glycerol 3-phosphate) by esterifying an acyl-group to the sn-2 position of the glycerol backbone. PA is then transferred to the inner mitochondrial membrane to continue cardiolipin synthesis. Fourth, magnesium-dependent phosphatidate cytidylyltransferase catalyzes the conversion of PA into CDP-diacylglycerol. Fifth, CDP-diacylglycerol--glycerol-3-phosphate 3-phosphatidyltransferase synthesizes phosphatidylglycerophosphate (PGP). Sixth, phosphatidylglycerophosphatase and protein-tyrosine phosphatase dephosphorylates PGP to form phosphatidylglycerol (PG). Last, cardiolipin synthase catalyzes the synthesis of cardiolipin by transferring a phosphatidyl group from a second CDP-diacylglycerol to PG. It requires a divalent metal cation cofactor.